AGORA 1.03 Weissella paramesenteroides ATCC 33313: genome-scale metabolic model of Weissella paramesenteroides ATCC 33313
AGORA reconstructs the metabolism of human gut microbes semi-automatically (Magnusdottir et al. 2017, PMID 27893703).

The model has 949 reactions, 872 metabolites and 556 genes. Metabolites by compartment: cytosol 742, extracellular space 130.

Subsystems (reactions, genes):
- Exchange/demand reaction: 138, 113
- Transport, extracellular: 137, 105
- Fatty acid synthesis: 126, 13
- Glycerophospholipid metabolism: 99, 17
- Nucleotide interconversion: 60, 30
- Cell wall biosynthesis: 33, 18
- Glycolysis/gluconeogenesis: 28, 27
- Pyrimidine synthesis: 25, 15
- Peptide metabolism: 18, 3
- Methionine and cysteine metabolism: 17, 10
- Pentose phosphate pathway: 17, 20
- Pyruvate metabolism: 14, 17
- Starch and sucrose metabolism: 13, 6
- Glycine, serine, alanine, and threonine metabolism: 12, 12
- Purine synthesis: 11, 12
- Folate metabolism: 10, 6
- Lysine metabolism: 9, 4
- Purine catabolism: 9, 12
- Plant polysaccharide degradation: 9, 4
- Butanoate metabolism: 8, 12
- Valine, leucine, and isoleucine metabolism: 8, 5
- CoA synthesis: 8, 7
- Aminosugar metabolism: 8, 9
- Reactions with no subsystem: 8, 13
- NAD metabolism: 8, 5
- Alanine and aspartate metabolism: 7, 10
- Phenylalanine metabolism: 7, 7
- Arginine and proline metabolism: 7, 8
- Thiamine metabolism: 7, 7
- Galactose metabolism: 6, 8
- Pentose and glucuronate interconversions: 5, 8
- Squalene and cholesterol synthesis: 5, 5
- Fructose and mannose metabolism: 5, 6
- Nucleotide salvage pathway: 4, 5
- Terpenoid backbone biosynthesis: 4, 2
- Pyrimidine catabolism: 4, 3
- Cholesterol metabolism: 4, 2
- Vitamin B2 metabolism: 4, 5
- Glyoxylate and dicarboxylate metabolism: 4, 2
- Ubiquinone and other terpenoid-quinone biosynthesis: 4, 4
- Vitamin B6 metabolism: 3, 1
- Glutathione metabolism: 3, 5
- Citric acid cycle: 3, 2
- Glutamate metabolism: 3, 3
- Inositol phosphate metabolism: 3, 1
- Fatty acid oxidation: 2, 4
- Urea cycle: 2, 1
- Biotin metabolism: 2, 3
- Benzoate degradation: 2, 2
- Propanoate metabolism: 2, 2
- Others: 2, 1
- Tropane, piperidine and pyridine alkaloid biosynthesis: 1, 0
- Tryptophan metabolism: 1, 0
- Nitrogen metabolism: 1, 0
- tRNA Charging: 1, 1
- Miscellaneous: 1, 0
- Biosynthesis of siderophore group nonribosomal peptides: 1, 1
- Lipopolysaccharide biosynthesis: 1, 1
- Oxidative phosphorylation: 1, 1
- Lipoate metabolism: 1, 1
- Nucleotide sugar metabolism: 1, 1
- ROS detoxification: 1, 1
- Sulfur metabolism: 1, 2

Biomass reaction biomass525: 0.0078094 acyl carrier protein + 0.092476 Peptidoglycan polymer (n subunits) + 0.50006 L-alanine + 0.0078094 S-Adenosyl-L-methionine + 0.28827 L-argininium(1+) + 0.23468 L-asparagine + 0.23468 L-aspartate(1-) + 40.1701 ATP + 0.0078094 calcium(2+) + 0.0078094 Chloride + 0.0078094 Coenzyme A + 0.0078094 Co2+ + 0.12988 CTP + 0.0078094 Cu2+ + 0.08898 L-cysteine + 0.011747 dATP + 0.011747 dCTP + 0.011747 dGTP + DNA replication + 0.011747 dTTP + 0.0078094 Flavin adenine dinucleotide oxidized + 0.0078094 Fe2+ + 0.0078094 Fe3+ + 0.25601 L-glutamine + 0.25601 L-glutamate(1-) + 0.5958 Glycine + 0.2091 GTP + 34.7965 Water + 0.092623 L-histidine + 0.28255 L-isoleucine + 0.0078094 potassium + 0.43866 L-leucine + 0.33355 L-lysinium(1+) + 0.14934 L-methionine + 0.0078094 magnesium + 0.0078094 Mn2+ + 0.0078094 Nicotinamide adenine dinucleotide + 0.0078094 Nicotinamide adenine dinucleotide phosphate + 0.18056 L-phenylalanine + 0.21543 L-proline + Protein biosynthesis + 0.0078094 Pyridoxal 5-phosphate + 0.0078094 Riboflavin + RNA transcription + 0.2097 L-serine + 0.0078094 sulfate + 0.24665 L-threonine + 0.055157 L-tryptophan + 0.13425 L-tyrosine + 0.092476 Undecaprenyl diphosphate + 0.14027 UTP + 0.4116 L-valine + 0.0078094 Zinc => 0.092476 Peptidoglycan polymer (n-1 subunits) + 40 ADP + 0.0078094 apoprotein + Produced biomass + 40 proton + 39.9922 hydrogenphosphate + 0.6024 Diphosphate